Mismatch repair - Corynebacterium pseudotuberculosis 316
KEGG pathway cpg03430
Organism: Corynebacterium pseudotuberculosis 316 (Prokaryotes > Bacteria > Actinomycetota > Corynebacterium)
Derived from the reference map by orthology, which does not show that the pathway is active here.
Class: Genetic Information Processing > Replication and repair

Genes:
  CP316_02855: AAA family ATPase [K03657; EC 5.6.2.4]
  CP316_02870: AAA family ATPase [K03657; EC 5.6.2.4]
  pcrA (CP316_03350): DNA helicase PcrA [K03657; EC 5.6.2.4]
  CP316_03860: exodeoxyribonuclease VII large subunit [K03601; EC 3.1.11.6]
  CP316_03855: exodeoxyribonuclease VII small subunit [K03602; EC 3.1.11.6]
  CP316_08225: single-stranded DNA-binding protein [K03111]
  ssb (CP316_10480): single-stranded DNA-binding protein [K03111]
  dnaE (CP316_07100): DNA polymerase III subunit alpha [K02337; EC 2.7.7.7]
  CP316_00015: DNA polymerase III subunit beta [K02338; EC 2.7.7.7]
  CP316_00850: DNA polymerase III subunit gamma and tau [K02343; EC 2.7.7.7]
  holA (CP316_08010): DNA polymerase III subunit delta [K02340; EC 2.7.7.7]
  CP316_01230: DNA polymerase III subunit delta' [K02341; EC 2.7.7.7]
  CP316_00905: DNA polymerase III subunit epsilon [K02342; EC 2.7.7.7]
  CP316_04505: 3'-5' exonuclease [K02342; EC 2.7.7.7]
  CP316_04655: 3'-5' exonuclease [K02342; EC 2.7.7.7]
  CP316_07065: DNA polymerase III subunit epsilon [K02342; EC 2.7.7.7]
  ligA (CP316_04510): NAD-dependent DNA ligase LigA [K01972; EC 6.5.1.2]
